One subsystem of AGORA 1.03 Streptococcus equinus ATCC 9812, a genome-scale metabolic model of Streptococcus equinus ATCC 9812: 5 reactions and 4 genes.

1. Galactokinase
   ATP + D-Galactose → ADP + (2R,3R,4S,5R,6R)-3,4,5-trihydroxy-6-(hydroxymethyl)oxan-2-yl phosphate + proton  (cytosol)
   Genes: 525379.3.peg.1601

2. Galactose-1-Phosphate Uridylyltransferase, EC 2.7.7.10, 2.7.7.64
   (2R,3R,4S,5R,6R)-3,4,5-trihydroxy-6-(hydroxymethyl)oxan-2-yl phosphate + proton + UTP ⇌ Diphosphate + UDP-D-galactose(2-)  (cytosol)
   Genes: 525379.3.peg.1600

3. UDPglucose 4-Epimerase, EC 5.1.3.2
   UDPglucose ⇌ UDP-D-galactose(2-)  (cytosol)
   Genes: 525379.3.peg.1599

4. UDPglucose-Hexose-1-Phosphate Uridylyltransferase, EC 2.7.7.12
   (2R,3R,4S,5R,6R)-3,4,5-trihydroxy-6-(hydroxymethyl)oxan-2-yl phosphate + UDPglucose ⇌ D-Glucose 1-phosphate + UDP-D-galactose(2-)  (cytosol)

5. UTP-Glucose-1-Phosphate Uridylyltransferase
   D-Glucose 1-phosphate + proton + UTP ⇌ Diphosphate + UDPglucose  (cytosol)
   Genes: 525379.3.peg.877

Genes: 525379.3.peg.1601, 525379.3.peg.1600, 525379.3.peg.877, 525379.3.peg.1599

Subsystem: Galactose metabolism